Aminosugar metabolism in Escherichia coli KTE12
Subsystem of AGORA2 Escherichia coli KTE12, a genome-scale metabolic model of Escherichia coli KTE12, version 2.01. It holds 16 reactions and 26 genes.

1. N-Acetylneuraminate lyase, EC 4.1.3.3
   N-acetylneuraminate → N-acetyl-D-mannosamine + Pyruvate  (cytosol)
   Genes: (WP_000224721.1 or WCQ_RS03940) or (WP_000224721.1 or WCQ_RS03940)

2. N-Acetyl-D-Mannosamine Kinase, EC 2.7.1.60
   N-acetyl-D-mannosamine + ATP → N-acetyl-D-mannosamine 6-phosphate(2-) + ADP + proton  (cytosol)
   Genes: WCQ_RS03955 or WP_000209027.1

3. N-acetylmannosamine 6-phosphate epimerase, EC 5.1.3.9
   N-acetyl-D-mannosamine 6-phosphate(2-) ⇌ N-acetyl-D-glucosamine 6-phosphate(2-)  (cytosol)
   Genes: WCQ_RS03950

4. Phosphoacetylglucosamine Mutase, EC 5.4.2.3
   N-acetyl-D-glucosamine 6-phosphate(2-) ⇌ N-Acetyl-D-glucosamine 1-phosphate  (cytosol)
   Genes: WCQ_RS20265 or WP_000816471.1 or WP_000090599.1

5. UDP-N-Acetylglucosamine Diphosphorylase, EC 2.7.7.23
   N-Acetyl-D-glucosamine 1-phosphate + proton + UTP → Diphosphate + UDP-N-acetyl-alpha-D-glucosamine(2-)  (cytosol)
   Genes: 1169332.3.3969_5_4.peg

6. UDP-N-acetylglucosamine 2-epimerase, EC 5.1.3.14
   UDP-N-acetyl-alpha-D-glucosamine(2-) ⇌ UDP-N-acetyl-D-mannosamine  (cytosol)
   Genes: WCQ_RS00975 or WP_000866670.1

7. UDP-N-acetyl-D-mannosamine oxidoreductase, EC 1.1.1.336
   Water + 2 Nicotinamide adenine dinucleotide + UDP-N-acetyl-D-mannosamine → 3 proton + 2 Nicotinamide adenine dinucleotide - reduced + UDP-N-acetyl-D-mannosaminouronate  (cytosol)
   Genes: WCQ_RS00970 or WP_000006621.1

8. UDP-N-acetyl-D-glucosamine 2-epimerase (Hydrolysis), EC 3.2.1.183, 5.1.3.14, 5.1.3.7
   Water + UDP-N-acetyl-alpha-D-glucosamine(2-) ⇌ N-acetyl-D-mannosamine + proton + UDP  (cytosol)
   Genes: WCQ_RS00975 or WP_000866670.1

9. UDP-N-Acetylglucosamine 4-Epimerase, EC 5.1.3.7
   UDP-N-acetyl-alpha-D-glucosamine(2-) ⇌ UDP-N-acetyl-D-galactosamine(2-)  (cytosol)
   Genes: WCQ_RS16225 or (WCQ_RS16225 or WP_001265438.1)

10. UDP-N-acetylglucosamine acyltransferase, EC 2.3.1.129
   (R)-3-Hydroxytetradecanoyl-[acyl-carrier protein] + UDP-N-acetyl-alpha-D-glucosamine(2-) ⇌ acyl carrier protein + UDP-3-O-(3-hydroxytetradecanoyl)-N-acetylglucosamine  (cytosol)
   Genes: WP_000565966.1 or WCQ_RS19310

11. UDP-N-acetylglucosamine 1-carboxyvinyltransferase (EC 2.5.1.7)
   Phosphoenolpyruvate + UDP-N-acetyl-alpha-D-glucosamine(2-) ⇌ hydrogenphosphate + UDP-N-acetyl-3-O-(1-carboxyvinyl)-D-glucosamine  (cytosol)
   Genes: WCQ_RS04090 or WP_000357259.1

12. N-Acetylglucosamine-6-Phosphate Deacetylase, EC 3.5.1.25
   N-acetyl-D-glucosamine 6-phosphate(2-) + Water → Acetate + D-Glucosamine 6-phosphate  (cytosol)
   Genes: WCQ_RS16575 or WP_000271153.1

13. Glucosamine-6-Phosphate Deaminase, EC 3.5.99.6
   D-Glucosamine 6-phosphate + Water → D-Fructose 6-phosphate + Ammonium  (cytosol)
   Genes: WP_001237072.1 or WP_000766900.1 or WCQ_RS16570

14. Glutamine-Fructose-6-Phosphate Transaminase, EC 2.6.1.16
   D-Fructose 6-phosphate + L-glutamine → D-Glucosamine 6-phosphate + L-glutamate  (cytosol)
   Genes: 1169332.3.3968.peg

15. Hexosaminidase, EC 3.2.1.52
   N,N-diacetylchitobiose + Water ⇌ 2 N-acetyl-D-glucosamine  (cytosol)
   Genes: WP_000529331.1

16. UDPglucosamine 4-epimerase
   UDP-glucosamine ⇌ UDP-galactosamine  (cytosol)
   Genes: WCQ_RS16225 or WP_001265438.1